One subsystem of 658659.0 (lanl/friendlyNets), a genome-scale metabolic model of Erysipelotrichaceae bacterium 3_1_53: 8 reactions and 6 genes.
The model file names no subsystems; reactions are grouped by the subsystem or pathway that their identifiers have in BiGG, VMH, KEGG or MetaCyc, so a group may be only a fragment of its pathway.

- 5-Methyltetrahydrofolate + NADP <=> 5-10-Methylenetetrahydrofolate + NADPH + H+ in the cytosol. 5-methyltetrahydrofolate:NADP+ oxidoreductase (EC 1.5.1.20), encoded by EFP60952.1.
- NADP + 5-10-Methylenetetrahydrofolate <=> 5-10-Methenyltetrahydrofolate + NADPH in the cytosol. 5,10-methylenetetrahydrofolate:NADP+ oxidoreductase (EC 1.5.1.5), encoded by EFP62655.1.
- H2O + 5-10-Methenyltetrahydrofolate <=> H+ + 10-Formyltetrahydrofolate in the cytosol. 5,10-Methenyltetrahydrofolate 5-hydrolase(decyclizing) (EC 3.5.4.9), encoded by EFP62655.1.
- H2O + 5-10-Methenyltetrahydrofolate <=> H+ + 5-Formyltetrahydrofolate in the cytosol. S-Aminomethyldihydrolipoylprotein:(6S)-tetrahydrofolate aminomethyltransferase (ammonia-forming) (EC 2.1.2.10), encoded by EFP62766.1.
- 5-Formyltetrahydrofolate + ATP => ADP + Phosphate + 5-10-Methenyltetrahydrofolate in the cytosol. 5-Formyltetrahydrofolate cyclo-ligase (ADP-forming) (EC 6.3.3.2), encoded by EFP62242.1.
- ATP + Formate + Tetrahydrofolate => ADP + Phosphate + 10-Formyltetrahydrofolate in the cytosol. Formate:tetrahydrofolate ligase (ADP-forming) (EC 6.3.4.3), encoded by EFP60551.1.
- NADP + Tetrahydrofolate <=> NADPH + H+ + Dihydrofolate in the cytosol. 5,6,7,8-Tetrahydrofolate:NADP+ oxidoreductase (EC 1.5.1.3), encoded by EFP62445.1.
- Dihydrofolate + NADP <=> Folate + NADPH + H+ in the cytosol. Dihydrofolate:NADP+ oxidoreductase (EC 1.5.1.3), encoded by EFP62445.1.

Genes: EFP60952.1, EFP62655.1, EFP62242.1, EFP60551.1, EFP62766.1, EFP62445.1

Subsystem: One carbon pool by folate